Tryptophan metabolism in an organism or community that the file does not name
Subsystem of PR_RA_Cellulose (itsamit/BovineGut), a genome-scale metabolic model of an organism or community that the file does not name. It holds 4 reactions and 2 genes.
The model file names no subsystems; reactions are grouped by the subsystem or pathway that their identifiers have in BiGG, VMH, KEGG or MetaCyc, so a group may be only a fragment of its pathway.

reaction | equation | compartment | EC | gene rule | PMID
rxn03366_c0ra: rxn03366 | 5-(2'-Formylethyl)-4,6-dihydroxypicolinate + H2O + NADP ⇌ 5-(2'-Carboxyethyl)-4,6-dihydroxypicolinate + NADPH + 2 H+ | c0ra | 1.2.1.- | fig|6666666.1104744.peg.2404 | -
rxn03365_c0ra: rxn03365 | H2O + NAD + 5-(2'-Formylethyl)-4,6-dihydroxypicolinate ⇌ NADH + 2 H+ + 5-(2'-Carboxyethyl)-4,6-dihydroxypicolinate | c0ra | 1.2.1.- | fig|6666666.1104744.peg.2404 | -
rxn03366_c0pr: rxn03366 | 5-(2'-Formylethyl)-4,6-dihydroxypicolinate + H2O + NADP ⇌ 5-(2'-Carboxyethyl)-4,6-dihydroxypicolinate + NADPH + 2 H+ | c0pr | 1.2.1.- | fig|6666666.670881.peg.47 | -
rxn03365_c0pr: rxn03365 | H2O + NAD + 5-(2'-Formylethyl)-4,6-dihydroxypicolinate ⇌ NADH + 2 H+ + 5-(2'-Carboxyethyl)-4,6-dihydroxypicolinate | c0pr | 1.2.1.- | fig|6666666.670881.peg.47 | -

Genes: fig|6666666.1104744.peg.2404, fig|6666666.670881.peg.47